Exchange and demand reactions in Pseudomonas aeruginosa PAO1
Subsystem of Reference model paer, a genome-scale metabolic model of Pseudomonas aeruginosa PAO1. It holds 105 reactions.

Boundary reactions, extra_organism, leaves the system: L-Histidine; Molybdate; L-Alanine; (R,R)-Butane-2,3-diol; Fumarate; L-Phenylalanine; 2-Oxoglutarate; Pseudomonas aeruginosa LPS - O5 antigen polymer; Succinate; 5'-Deoxyadenosine; Thiamin; Cobalt; Pseudomonas aeruginosa O5 lipopolysaccharide; L-Lysine; Putrescine; D-Gluconic acid; L-Serine; Citrate; Nitrite; Xanthine; Betaine; Choline; D-Alanine; Pseudomonas aeruginosa LPS - glycoform1; Magnesium; L-Cysteine; L-Arginine; Glycerol; Urea; Pyruvate; L-Isoleucine; Nickel; Nitrogen; Agmatine; Thiosulfate; Zinc; Spermidine; L-Methionine; Sodium; (R)-Malate; Pseudomonas aeruginosa LPS - glycoform2; Allantoin; cis,cis-Muconate; L-Leucine; L-Asparagine; Cadmium; Glutarate; Copper; PQS; Glycolaldehyde; 2-Dehydro-D-gluconate; Mannitol; 4-Hydroxybenzoate; L-Ornithine; CO2; Pseudomonas aeruginosa LPS - common antigen; 4-Aminobutanoate; beta-Alanine; D-Glutamate; D-Ribose; Cytosine; Phosphonate; Nitrate; Acetylated Alginate; Fe-enterobactin; Pseudomonas Common O Polysaccharide; Uracil; Fe3+; Malonate; peptide; (S)-Malate; Acetate; L-Tyrosine; sn-Glycerol 3-phosphate; L-Carnitine; proline betaine; D-Fructose; Manganese; L-Glutamine; Myristic acid; L-Threonine; 1,5-Gluconolactone; 5'-Methylthioadenosine; L-Proline; L-Aspartate; Benzoate; Ethanol; Potassium; (S)-Lactate; Pseudomonas aeruginosa LPS - O5 antigen; gamma-butyrobetaine; Glycine; L-Glutamate; L-Tryptophan; Taurine; L-Valine.
Boundary reactions, extra_organism, both ways: Orthophosphate; Biomass; H2O; NH4+; D-Glucose; Sulfate; Iron; H+; Oxygen.